De Novo Triacylglycerol Biosynthesis TG(22:0/a-13:0/a-15:0) (SMP0102602, PW103642)

Organism: Mus musculus
Category: Metabolic

Summary:
A triglyceride (TG, triacylglycerol, TAG, or triacylglyceride) is an ester derived from glycerol and three fatty acids. Triglycerides are the main constituents of body fat in humans and other animals, as well as vegetable fat. They are also present in the blood to enable the bidirectional transference of adipose fat and blood glucose from the liver, and are a major component of human skin oils (Wikipedia). De novo biosynthesis of triglycerides is also known as the phosphatidic acid pathway, and it is mainly associated with the liver and adipose tissue. All membrane-localized enzymes are coloured dark green in the image. First, dihydroxyacetone phosphate (or glycerone phosphate) from glycolysis is used by the cytosolic enzyme glycerol-3-phosphate dehydrogenase [NAD(+)] to synthesize sn-glycerol 3-phosphate. Second, the mitochondrial outer membrane enzyme glycerol-3-phosphate acyltransferase esterifies an acyl-group to the sn-1 position of sn-glycerol 3-phosphate to form 1-acyl-sn-glycerol 3-phosphate (lysophosphatidic acid or LPA). The next three steps are localized to the endoplasmic reticulum membrane. The enzyme 1-acyl-sn-glycerol-3-phosphate acyltransferase converts LPA into phosphatidic acid (1,2-diacyl-sn-glycerol 3-phosphate) by esterifying an acyl-group to the sn-2 position of the glycerol backbone. Next, magnesium-dependent phosphatidate phosphatase catalyzes the conversion of phosphatidic acid into diacylglycerol. Last, the enzyme diacylglycerol O-acyltransferase synthesizes triacylglycerol from diacylglycerol and a fatty acyl-CoA.

Steps:
1. NADH + Dihydroxyacetone phosphate + Hydrogen Ion => NAD + Glycerol 3-phosphate; catalyst: Glycerol-3-phosphate dehydrogenase [NAD(+)], cytoplasmic (Gpd1)
2. Docosanoyl-CoA + Glycerol 3-phosphate => Coenzyme A + LPA(22:0/0:0); catalyst: Glycerol-3-phosphate acyltransferase 1, mitochondrial (Gpam)
3. Transport: LPA(22:0/0:0) [Mitochondrial Outer Membrane] => LPA(22:0/0:0) [Endoplasmic Reticulum Membrane]
4. Anteisotridecanoyl-CoA + LPA(22:0/0:0) => Coenzyme A + PA(22:0/a-13:0); catalyst: 1-acyl-sn-glycerol-3-phosphate acyltransferase beta (Agpat2)
5. PA(22:0/a-13:0) + Water => Phosphate + DG(22:0/a-13:0/0:0); catalyst: Phosphatidate phosphatase LPIN1 (Lpin1)
6. Anteisopentadecanoyl-CoA + DG(22:0/a-13:0/0:0) => Coenzyme A + TG(22:0/a-13:0/a-15:0); catalyst: Diacylglycerol O-acyltransferase 1 (Dgat1)

Linked pathways:
Glycolysis via Dihydroxyacetone phosphate

Proteins:
Diacylglycerol O-acyltransferase 1 (Dgat1, Q9Z2A7); Glycerol-3-phosphate acyltransferase 1, mitochondrial (Gpam, Q61586); Phosphatidate phosphatase LPIN1 (Lpin1, Q91ZP3); 1-acyl-sn-glycerol-3-phosphate acyltransferase beta (Agpat2, Q8K3K7); Glycerol-3-phosphate dehydrogenase [NAD(+)], cytoplasmic (Gpd1, P13707)

Metabolites:
Anteisopentadecanoyl-CoA; Anteisotridecanoyl-CoA; Coenzyme A; DG(22:0/a-13:0/0:0); Dihydroxyacetone phosphate; Docosanoyl-CoA; Glycerol 3-phosphate; Hydrogen Ion; LPA(22:0/0:0); NAD; NADH; PA(22:0/a-13:0); Phosphate; TG(22:0/a-13:0/a-15:0); Water